ROS detoxification in Escherichia coli O104 H4 str GOS1
Subsystem of AGORA2 Escherichia coli O104 H4 str GOS1, a genome-scale metabolic model of Escherichia coli O104 H4 str GOS1, version 2.01. It holds 3 reactions and 9 genes.

reaction | equation | compartment | EC | gene rule | PMID
SPODM: Superoxide Dismutase | 2 H+ + 2 superoxide → Hydrogen peroxide + O2 | cytosol | 1.15.1.1 | IQ3_RS0112155 or (WP_000007283.1 or IQ3_RS0110140) or IQ3_RS0110090 or WP_001297064.1 or WP_001296937.1 | -
THIORDXi: hydrogen peroxide reductase (thioredoxin) | Hydrogen peroxide + Reduced thioredoxin → 2 H2O + Oxidized thioredoxin | cytosol | 1.11.1.7 | IQ3_RS0115800 | -
r0010: Hydrogen-Peroxide:Hydrogen-Peroxide Oxidoreductase Ec:1.11.1.6 | 2 Hydrogen peroxide → 2 H2O + O2 | cytosol | 1.11.1.6 | (IQ3_RS0126530 or IQ3_RS0125675) or (IQ3_RS0126530 or IQ3_RS0125675) | -

Genes: IQ3_RS0112155, WP_000007283.1, IQ3_RS0110140, IQ3_RS0110090, WP_001297064.1, WP_001296937.1, IQ3_RS0115800, IQ3_RS0126530, IQ3_RS0125675